# Degradation of aromatic compounds - Streptomyces griseoviridis
KEGG pathway sgd01220
Organism: Streptomyces griseoviridis (Prokaryotes > Bacteria > Actinomycetota > Streptomyces)
The steps and any description are KEGG's general ones. This genome's genes are matched to them by orthology.
Class: Pathway map

Microorganisms are known to be capable of degrading diverse chemical substances including man-made chemicals in the environment that are mostly aromatic compounds. This diagram illustrates combination patterns of reaction modules for biodegradation of aromatic compounds, consisting of three main types of ring dihydroxylation modules, followed by meta- or ortho-cleavage modules, together with an optional preprocessing module for converting methyl group to carboxyl group on the aromatic ring.

Reactions:
- trans-Cinnamate => cis-3-(3-Carboxyethenyl)-3,5-cyclohexadiene-1,2-diol. trans-Cinnamate + Oxygen + NADH + H+ <=> cis-3-(3-Carboxyethenyl)-3,5-cyclohexadiene-1,2-diol + NAD+ (R06783, EC 1.14.12.19). Catalysed by 3-phenylpropionate/trans-cinnamate dioxygenase ferredoxin reductase component: ELQ87_00220, ELQ87_08100, ELQ87_27040, ELQ87_28775; 3-phenylpropionate/trans-cinnamate dioxygenase ferredoxin component: ELQ87_29890, ELQ87_32795.
- 4-Methylbenzyl alcohol => p-Tolualdehyde. 4-Methylbenzyl alcohol + NAD+ <=> p-Tolualdehyde + NADH + H+ (R05282, EC 1.1.1.90). Catalysed by aryl-alcohol dehydrogenase: ELQ87_03065.
- 2-Methylbenzyl alcohol => 2-Methylbenzaldehyde. 2-Methylbenzyl alcohol + NAD+ <=> 2-Methylbenzaldehyde + NADH + H+ (R05348, EC 1.1.1.90). Catalysed by aryl-alcohol dehydrogenase: ELQ87_03065.
- 3-Methylbenzyl alcohol => 3-Methylbenzaldehyde. 3-Methylbenzyl alcohol + NAD+ <=> 3-Methylbenzaldehyde + NADH + H+ (R05347, EC 1.1.1.90). Catalysed by aryl-alcohol dehydrogenase: ELQ87_03065.
- 5-Carboxymethyl-2-hydroxymuconate <=> 5-Carboxy-2-oxohept-3-enedioate (R04379, EC 5.3.3.10). Catalysed by 5-carboxymethyl-2-hydroxymuconate isomerase: ELQ87_28240.
- 2-Oxo-2,3-dihydrofuran-5-acetate => 3-Oxoadipate. 2-Oxo-2,3-dihydrofuran-5-acetate + H2O <=> 3-Oxoadipate (R02991, EC 3.1.1.24). Catalysed by 3-oxoadipate enol-lactonase / 4-carboxymuconolactone decarboxylase: pcaD (ELQ87_05600), pcaC (ELQ87_06950).
- Benzyl alcohol => Benzaldehyde. Benzyl alcohol + NAD+ <=> Benzaldehyde + NADH + H+ (R01763, EC 1.1.1.90). Catalysed by aryl-alcohol dehydrogenase: ELQ87_03065.
- 3,4-Dihydroxybenzoate => 3-Carboxy-cis,cis-muconate. 3,4-Dihydroxybenzoate + Oxygen <=> 3-Carboxy-cis,cis-muconate (R01631, EC 1.13.11.3). Catalysed by protocatechuate 3,4-dioxygenase, alpha subunit: pcaG (ELQ87_05590); protocatechuate 3,4-dioxygenase, beta subunit: pcaH (ELQ87_05585).
- 3-Carboxy-cis,cis-muconate => 2-Carboxy-2,5-dihydro-5-oxofuran-2-acetate. 2-Carboxy-2,5-dihydro-5-oxofuran-2-acetate <=> 3-Carboxy-cis,cis-muconate (R03307, EC 5.5.1.2). Catalysed by 3-carboxy-cis,cis-muconate cycloisomerase: pcaB (ELQ87_05595).
- 2-Carboxy-2,5-dihydro-5-oxofuran-2-acetate => 2-Oxo-2,3-dihydrofuran-5-acetate. 2-Carboxy-2,5-dihydro-5-oxofuran-2-acetate <=> 2-Oxo-2,3-dihydrofuran-5-acetate + CO2 (R03470, EC 4.1.1.44). Catalysed by 3-oxoadipate enol-lactonase / 4-carboxymuconolactone decarboxylase: pcaD, pcaC.
- 4-Hydroxybenzoate => 3,4-Dihydroxybenzoate. 4-Hydroxybenzoate + Oxygen + NADPH + H+ <=> 3,4-Dihydroxybenzoate + NADP+ + H2O (R01298, EC 1.14.13.2). Catalysed by p-hydroxybenzoate 3-monooxygenase: ELQ87_07850, ELQ87_23030, ELQ87_27220, ELQ87_33330.
- Phenol => 4-Hydroxybenzoate. 4-Hydroxybenzoate <=> Phenol + CO2 (R01238, EC 4.1.1.61). Catalysed by flavin prenyltransferase: ELQ87_16655.
- Adipate semialdehyde => Adipate. Adipate semialdehyde + NADP+ + H2O <=> Adipate + NADPH + H+ (R05099, EC 1.2.1.4). Catalysed by NADP-dependent aldehyde dehydrogenase: ELQ87_30185.
- 2-Chloromaleylacetate => 2-Maleylacetate. 2-Chloromaleylacetate + NADH <=> 2-Maleylacetate + NAD+ + Cl- (R05355, EC 1.3.1.32). Catalysed by maleylacetate reductase: ELQ87_04780.
- Phenylpropanoate => cis-3-(Carboxy-ethyl)-3,5-cyclo-hexadiene-1,2-diol. Phenylpropanoate + Oxygen + NADH + H+ <=> cis-3-(Carboxy-ethyl)-3,5-cyclo-hexadiene-1,2-diol + NAD+ (R06782, EC 1.14.12.19). Catalysed by 3-phenylpropionate/trans-cinnamate dioxygenase ferredoxin reductase component: ELQ87_00220, ELQ87_08100, ELQ87_27040, ELQ87_28775; 3-phenylpropionate/trans-cinnamate dioxygenase ferredoxin component: ELQ87_29890, ELQ87_32795.
- 1-Hydroxymethylnaphthalene => 1-Naphthaldehyde. 1-Hydroxymethylnaphthalene + NAD+ <=> 1-Naphthaldehyde + NADH + H+ (R06917, EC 1.1.1.1). Catalysed by S-(hydroxymethyl)glutathione dehydrogenase / alcohol dehydrogenase: ELQ87_27820, ELQ87_31105, ELQ87_37870; alcohol dehydrogenase, propanol-preferring: ELQ87_01910, ELQ87_05060, ELQ87_25005, ELQ87_36830.
- (2-Naphthyl)methanol => 2-Naphthaldehyde. (2-Naphthyl)methanol + NAD+ <=> 2-Naphthaldehyde + NADH + H+ (R06927, EC 1.1.1.1). Catalysed by S-(hydroxymethyl)glutathione dehydrogenase / alcohol dehydrogenase: ELQ87_27820, ELQ87_31105, ELQ87_37870; alcohol dehydrogenase, propanol-preferring: ELQ87_01910, ELQ87_05060, ELQ87_25005, ELQ87_36830.
- 2-Bromomaleylacetate => 2-Maleylacetate. 2-Bromomaleylacetate + NADH + H+ <=> 2-Maleylacetate + NAD+ + Bromide (R07781, EC 1.3.1.32). Catalysed by maleylacetate reductase: ELQ87_04780.
